KG1 (YunliEricHsieh/IMIC): Sulfur metabolism
Organism: an organism or community that the file does not name
3 reactions and 5 genes.
The model file names no subsystems; reactions are grouped by the subsystem or pathway that their identifiers have in BiGG, VMH, KEGG or MetaCyc, so a group may be only a fragment of its pathway.

- APS + trdrd -> AMP + H+ + Sulfite + trdox in the cytosol. AMP,sulfite:thioredoxin-disulfide oxidoreductase(adenosine-5'-phosphosulfate-forming) (EC 1.8.4.10), encoded by gene-HLX43_00915.
- 3 NADPH + 3 H+ + Sulfite -> 3 H2O + 3 NADP + H2S in the cytosol. hydrogen-sulfide:NADP+ oxidoreductase (EC 1.8.2.2, 1.8.1.2), encoded by gene-HLX43_03610.
- 3-phosphoadenylylsulfate + trdrd -> Adenosine 3-5-bisphosphate + H+ + Sulfite + trdox in the cytosol. adenosine 3',5'-bisphosphate,sulfite:oxidized-thioredoxin oxidoreductase (3'-phosphoadenosine-5'-phosphosulfate -forming) (EC 1.8.4.8), encoded by gene-HLX43_00915 or (gene-HLX43_05605 and gene-HLX43_02720 and gene-HLX43_08805).

Genes: gene-HLX43_03610, gene-HLX43_00915, gene-HLX43_05605, gene-HLX43_02720, gene-HLX43_08805